AGORA2 Prevotella buccalis ATCC 35310: Pyruvate metabolism
Organism: Prevotella buccalis ATCC 35310
4 reactions and 4 genes.
Reactions are grouped by the subsystem they have in other AGORA2 strains.

reaction | equation | compartment | EC | gene rule | PMID
acetate kinase | Acetate + ATP <-> Acetyl phosphate + ADP | cytoplasm | 2.7.2.1 | HMPREF0650_RS11950 | -
phosphotransacetylase | Acetyl-CoA + phosphate <-> Acetyl phosphate + CoA | cytoplasm | 2.3.1.8 | HMPREF0650_RS11955 | -
Malic Enzyme (NADP) | L-malate + NADP+ -> CO2 + NADPH + Pyruvate | cytoplasm | 1.1.1.40 | HMPREF0650_RS07050 | -
Pyruvate-flavodoxin oxidoreductase (EC 1.2.7.-) | Acetyl-CoA + CO2 + Reduced ferredoxin <-> CoA + Oxidized ferredoxin + H+ + Pyruvate | cytoplasm | 1.2.7.1 | HMPREF0650_RS07020 | -